Organism: Saccharomyces cerevisiae
Category: Metabolite Pathway / Metabolic

Reactions and transport:
1. Hydrogen Ion + Glycerone phosphate + NADPH => NADP + Glycerol 3-phosphate
2. (2E)-Hexadecenoyl-CoA + Glycerol 3-phosphate => Coenzyme A + 1-palmitoylglycerol 3-phosphate; enzyme: Glycerol-3-phosphate O-acyltransferase (GPT2, SCT1)
3. Palmityl-CoA + 1-palmitoylglycerol 3-phosphate => Coenzyme A + PA(14:1(11Z)/15:0); enzyme: oleoyl-CoA: lysophosphatidate acyltransferase (LOA1, ALE1, TGL4, SLC1, TGL5)
4. Transport: PA(14:1(11Z)/15:0) [Mitochondrial Outer Membrane] => PA(14:1(11Z)/15:0) [Inner Membrane]; transporter: Ups1/Mdm35p heterodimer (UPS1, MDM35)
5. Transport: PA(14:1(11Z)/15:0) [Endoplasmic Reticulum] => PA(14:1(11Z)/15:0) [Mitochondrial Outer Membrane]; transporter: ERMES COMPLEX (MMM1, MDM12, MDM10, MDM34)
6. Cytidine triphosphate + Hydrogen Ion + PA(14:1(11Z)/15:0) => CDP-DG(14:1(11Z)/15:0) + Pyrophosphate; enzyme: Phosphatidate cytidylyltransferase (CDS1, TAM41); EC 2.7.7.41
7. CDP-DG(14:1(11Z)/15:0) + Glycerol 3-phosphate => Cytidine monophosphate + PGP(16:0/16:0) + Hydrogen Ion; enzyme: CDP-diacylglycerol--glycerol-3-phosphate 3-phosphatidyltransferase (PGS1); EC 2.7.8.5
8. Water + PGP(16:0/16:0) => PG(16:0/16:0) + Phosphate; enzyme: Phosphatidylglycerophosphatase GEP4, mitochondrial (GEP4); EC 3.1.3.27
9. PG(16:0/16:0) + CDP-DG(16:0/23:1(11Z)) => Cytidine monophosphate + Hydrogen Ion + CL(14:1(11Z)/15:0/16:0/23:1(11Z)); enzyme: Cardiolipin synthase (CMP-forming) (CRD1); EC 2.7.8.41
10. CL(14:1(11Z)/15:0/16:0/23:1(11Z)) => CL(14:1(11Z)/15:0/16:0/23:1(11Z)) (the change is not specified)
11. CL(14:1(11Z)/15:0/16:0/23:1(11Z)) => 1-MLCL(0:0/16:0/16:0/16:0); enzyme: lipase Cldp1 (CENPK1137D_3078)
12. 1-MLCL(0:0/16:0/16:0/16:0) => 2-MLCL(16:0/16:0/16:0/0:0)
13. 2-MLCL(16:0/16:0/16:0/0:0) => 2-MLCL(16:0/16:0/16:0/0:0) (the change is not specified)
14. 2-MLCL(16:0/16:0/16:0/0:0) => CL(14:1(11Z)/15:0/16:0/23:1(11Z)); enzyme: transacylase Taz1p (CENPK1137D_1833)

Proteins:
Glycerol-3-phosphate O-acyltransferase 2 (GPT2, P36148); Glycerol-3-phosphate O-acyltransferase 1 (SCT1, P32784); acyl-CoA:lyso-phospholipid acyltransferase (ALE1, Q08548); Probable 1-acyl-sn-glycerol-3-phosphate acyltransferase (SLC1, P33333); Lipase 4 (TGL4, P36165); Lysophosphatidic acid:oleoyl-CoA acyltransferase 1 (LOA1, Q06508); Lipase 5 (TGL5, Q12043); CDP-diacylglycerol--glycerol-3-phosphate 3-phosphatidyltransferase (PGS1, P25578); Phosphatidate cytidylyltransferase, mitochondrial (TAM41, P53230); Phosphatidylglycerophosphatase GEP4, mitochondrial (GEP4, P38812); Protein UPS1, mitochondrial (UPS1, Q05776); Mitochondrial distribution and morphology protein 34 (MDM34, P53083); Phosphatidate cytidylyltransferase (CDS1, P38221); Mitochondrial distribution and morphology protein 35 (MDM35, O60200); Maintenance of mitochondrial morphology protein 1 (MMM1, P41800); Mitochondrial distribution and morphology protein 10 (MDM10, P18409); Mitochondrial distribution and morphology protein 12 (MDM12, Q92328); Cardiolipin synthase (CMP-forming) (CRD1, Q07560); lipase Cldp1 (CENPK1137D_3078, N1P9W4); transacylase Taz1p (CENPK1137D_1833, N1NWI7)

Metabolites:
(2E)-Hexadecenoyl-CoA; 1-MLCL(0:0/16:0/16:0/16:0); 1-palmitoylglycerol 3-phosphate; 2-MLCL(16:0/16:0/16:0/0:0); CDP-DG(14:1(11Z)/15:0); CDP-DG(16:0/23:1(11Z)); CL(14:1(11Z)/15:0/16:0/23:1(11Z)); Coenzyme A; Cytidine monophosphate; Cytidine triphosphate; Glycerol 3-phosphate; Glycerone phosphate; Hydrogen Ion; NADP; NADPH; PA(14:1(11Z)/15:0); PG(16:0/16:0); PGP(16:0/16:0); Palmityl-CoA; Phosphate; Pyrophosphate; Water

Summary:
The biosynthesis of cardiolipin (CL) begins in the endoplasmic reticulum. Glycerone phosphate interacts with an NADPH resulting in the release of NADP and glycerol 3-phosphate. Glycerol 3-phosphate reacts with glycerol-3-phosphate O-acyltransferase resulting in the release of 1-acyl-sn-glycerol 3-phosphate (lysophosphatidic acid or LysoPA). The resulting compound reacts with an acyl-CoA via lysophosphatidate acyltransferase, resulting in the release of a phosphatidic acid (PA or 1,2-diacyl-sn-glycerol 3-phosphate). Phosphatidic acid is transported to the mitochondrial outer membrane. Once in, it gets transported into the mitochondrial inner membrane. The phosphatidic acid reacts with cytidine triphosphate through a phosphatidate cytidyltransferase resulting in the release of a CDP-diacylglycerol (CDP-DG). The resulting compound reacts with a glycerol 3-phosphate through a CDP-diacylglycerol-glycerol-3-phosphate 3-phosphatidyltransferase resulting in the release of cytidine monophosphate and phosphatidylglycerophosphate (PGP). PGP reacts with phosphatidylglycerophosphatase GEP4 resulting in the release of phosphatidylglycerol (PG). PG reacts with a CDP-DG through a cardiolipin synthase resulting in the release of CL and cytidine monophosphate. Cardiolipin remodelling begins with the removal of an acyl chain to form 1-monolysocardiolipin (1-MLCL) via the lipase Cld1p. This is followed by the enzyme Taz1p transferring an acyl chain from a phospholipid (e.g. phosphatidylcholine) to reform cardiolipin.

References:
PMID 8196651, PMID 7961476, PMID 15210723, PMID 7476212, PMID 8789261, PMID 9169874, PMID 11544256, PMID 8196765, PMID 24374639, PMID 7608137, PMID 1332308, PMID 8972579, PMID 8203164

Pathway: Cardiolipin Biosynthesis CL(14:1(11Z)/15:0/16:0/23:1(11Z)) (SMP0008890, PW009748)